# Cardiolipin Biosynthesis CL(20:2(11Z,14Z)/22:6(4Z,7Z,10Z,13Z,16Z,19Z)/20:5(5Z,8Z,11Z,14Z,17Z)/20:5(5Z,8Z,11Z,14Z,17Z)) (SMP0343421)

Organism: Mus musculus
Category: Metabolite Pathway / Metabolic

## Summary
Cardiolipin (CL) is an important component of the inner mitochondrial membrane where it constitutes about 20% of the total lipid composition. It is essential for the optimal function of numerous enzymes that are involved in mitochondrial energy metabolism (Wikipedia). Cardiolipin biosynthesis occurs mainly in the mitochondria, but there also exists an alternative synthesis route for CDP-diacylglycerol that takes place in the endoplasmic reticulum. This second route may supplement this pathway. All membrane-localized enzymes are coloured dark green in the image. First, dihydroxyacetone phosphate (or glycerone phosphate) from glycolysis is used by the cytosolic enzyme glycerol-3-phosphate dehydrogenase [NAD(+)] to synthesize sn-glycerol 3-phosphate. Second, the mitochondrial outer membrane enzyme glycerol-3-phosphate acyltransferase esterifies an acyl-group to the sn-1 position of sn-glycerol 3-phosphate to form 1-acyl-sn-glycerol 3-phosphate (lysophosphatidic acid or LPA). Third, the enzyme 1-acyl-sn-glycerol-3-phosphate acyltransferase converts LPA into phosphatidic acid (PA or 1,2-diacyl-sn-glycerol 3-phosphate) by esterifying an acyl-group to the sn-2 position of the glycerol backbone. PA is then transferred to the inner mitochondrial membrane to continue cardiolipin synthesis. Fourth, magnesium-dependent phosphatidate cytidylyltransferase catalyzes the conversion of PA into CDP-diacylglycerol. Fifth, CDP-diacylglycerol--glycerol-3-phosphate 3-phosphatidyltransferase synthesizes phosphatidylglycerophosphate (PGP). Sixth, phosphatidylglycerophosphatase and protein-tyrosine phosphatase dephosphorylates PGP to form phosphatidylglycerol (PG). Last, cardiolipin synthase catalyzes the synthesis of cardiolipin by transferring a phosphatidyl group from a second CDP-diacylglycerol to PG. It requires a divalent metal cation cofactor.

## Proteins
Glycerol-3-phosphate dehydrogenase [NAD(+)], cytoplasmic (Gpd1, P13707); Glycerol-3-phosphate dehydrogenase [NAD(+)], cytoplasmic (Gpd1, Q5DTS5); 1-Acyl-sn-glycerol-3-phosphate acyltransferase epsilon (Agpat5, Q9D1E8); 1-acyl-sn-glycerol-3-phosphate acyltransferase epsilon (Agpat5, Q8CGN6); Phosphatidate cytidylyltransferase 2 (Cds2, Q99L43); Phosphatidate cytidylyltransferase 2 (Cds2, Q6NSU1); CDP-diacylglycerol--glycerol-3-phosphate 3-phosphatidyltransferase, mitochondrial (Pgs1, Q8BHF7); CDP-diacylglycerol--glycerol-3-phosphate 3-phosphatidyltransferase, mitochondrial (Pgs1, Q8R4R7); Phosphatidylglycerophosphatase and protein-tyrosine phosphatase 1 (Ptpmt1, Q66GT5); Phosphatidylglycerophosphatase and protein-tyrosine phosphatase 1 (Ptpmt1, Q9D622); Glycerol-3-phosphate acyltransferase; Cardiolipin synthase

## Genes in the diagram
Gpam, Crls1

## Metabolites
CDP-DG(20:5(5Z,8Z,11Z,14Z,17Z)/20:5(5Z,8Z,11Z,14Z,17Z)); Coenzyme A; Cytidine monophosphate; Cytidine triphosphate; Dihydroxyacetone phosphate; Docosahexaenoyl-CoA; Eicosadienoyl-CoA; Glycerol 3-phosphate; Hydrogen Ion; LysoPA(20:2(11Z,14Z)/0:0); NAD; NADH; PA(20:2(11Z,14Z)/22:6(4Z,7Z,10Z,13Z,16Z,19Z)); PG(16:0/16:0); Phosphate; Pyrophosphate; Water

## Reactions among these elements
1. Dihydroxyacetone phosphate + NADH => Glycerol 3-phosphate + NAD; catalyst: Glycerol-3-phosphate dehydrogenase [NAD(+)], cytoplasmic (Gpd1)
2. Eicosadienoyl-CoA + Glycerol 3-phosphate => Coenzyme A + LysoPA(20:2(11Z,14Z)/0:0); catalyst: Glycerol-3-phosphate acyltransferase (Gpam)
3. LysoPA(20:2(11Z,14Z)/0:0) + Docosahexaenoyl-CoA => Coenzyme A + PA(20:2(11Z,14Z)/22:6(4Z,7Z,10Z,13Z,16Z,19Z)); catalyst: 1-Acyl-sn-glycerol-3-phosphate acyltransferase epsilon

## References
PMID 3027100, PMID 3755721, PMID 3015943, PMID 1721057, PMID 16682971, PMID 16141072